A KEGG organism pathway
Organism: Enterobacter sichuanensis (Prokaryotes > Bacteria > Enterobacteria > Enterobacter)
Derived from the reference map by orthology, which does not show that the pathway is active here.

Reaction sequence 1
(1) D-Fructose 6-phosphate => D-Glucosamine 6-phosphate. L-Glutamine + D-Fructose 6-phosphate <=> L-Glutamate + D-Glucosamine 6-phosphate (R00768, EC 2.6.1.16). Catalysed by glutamine---fructose-6-phosphate transaminase (isomerizing): glmS (C1N69_22970).
(2) D-Glucosamine 6-phosphate => alpha-D-Glucosamine 1-phosphate. alpha-D-Glucosamine 1-phosphate <=> D-Glucosamine 6-phosphate (R02060, EC 5.4.2.10). Catalysed by phosphoglucosamine mutase: C1N69_20295.
(3) alpha-D-Glucosamine 1-phosphate => N-Acetyl-alpha-D-glucosamine 1-phosphate. Acetyl-CoA + alpha-D-Glucosamine 1-phosphate <=> CoA + N-Acetyl-alpha-D-glucosamine 1-phosphate (R05332, EC 2.3.1.157). Catalysed by bifunctional UDP-N-acetylglucosamine pyrophosphorylase / glucosamine-1-phosphate N-acetyltransferase: glmU (C1N69_22965).
(4) N-Acetyl-alpha-D-glucosamine 1-phosphate => UDP-N-acetyl-alpha-D-glucosamine. UTP + N-Acetyl-alpha-D-glucosamine 1-phosphate <=> Diphosphate + UDP-N-acetyl-alpha-D-glucosamine (R00416, EC 2.7.7.23). Catalysed by bifunctional UDP-N-acetylglucosamine pyrophosphorylase / glucosamine-1-phosphate N-acetyltransferase: glmU.
(5) UDP-N-acetyl-alpha-D-glucosamine => UDP-N-acetyl-3-(1-carboxyvinyl)-D-glucosamine. Phosphoenolpyruvate + UDP-N-acetyl-alpha-D-glucosamine <=> UDP-N-acetyl-3-(1-carboxyvinyl)-D-glucosamine + Orthophosphate (R00660, EC 2.5.1.7). Catalysed by UDP-N-acetylglucosamine 1-carboxyvinyltransferase: murA (C1N69_20370).
(6) UDP-N-acetyl-3-(1-carboxyvinyl)-D-glucosamine => UDP-N-acetylmuramate. UDP-N-acetylmuramate + NAD+ <=> UDP-N-acetyl-3-(1-carboxyvinyl)-D-glucosamine + NADH + H+ (R03191, EC 1.3.1.98). Catalysed by UDP-N-acetylmuramate dehydrogenase: C1N69_21890. Alternatively: UDP-N-acetylmuramate + NADP+ <=> UDP-N-acetyl-3-(1-carboxyvinyl)-D-glucosamine + NADPH + H+ (R03192, EC 1.3.1.98). Catalysed by UDP-N-acetylmuramate dehydrogenase: C1N69_21890.

Reaction sequence 2
(1) Sedoheptulose 7-phosphate <=> D-glycero-beta-D-manno-Heptose 7-phosphate (R05645, EC 5.3.1.28). Catalysed by D-sedoheptulose 7-phosphate isomerase: C1N69_04380.
(2) D-glycero-beta-D-manno-Heptose 7-phosphate => D-glycero-beta-D-manno-Heptose 1,7-bisphosphate. ATP + D-glycero-beta-D-manno-Heptose 7-phosphate <=> ADP + D-glycero-beta-D-manno-Heptose 1,7-bisphosphate (R05646, EC 2.7.1.167). Catalysed by D-beta-D-heptose 7-phosphate kinase / D-beta-D-heptose 1-phosphate adenosyltransferase: C1N69_19465.
(3) D-glycero-beta-D-manno-Heptose 1,7-bisphosphate => D-glycero-beta-D-manno-Heptose 1-phosphate. D-glycero-beta-D-manno-Heptose 1,7-bisphosphate + H2O <=> D-glycero-beta-D-manno-Heptose 1-phosphate + Orthophosphate (R05647, EC 3.1.3.82). Catalysed by D-glycero-D-manno-heptose 1,7-bisphosphate phosphatase: C1N69_04095.
(4) D-glycero-beta-D-manno-Heptose 1-phosphate => ADP-D-glycero-beta-D-manno-heptose. ATP + D-glycero-beta-D-manno-Heptose 1-phosphate <=> Diphosphate + ADP-D-glycero-beta-D-manno-heptose (R05644, EC 2.7.7.70). Catalysed by D-beta-D-heptose 7-phosphate kinase / D-beta-D-heptose 1-phosphate adenosyltransferase: C1N69_19465.
(5) ADP-D-glycero-beta-D-manno-heptose <=> ADP-L-glycero-beta-D-manno-heptose (R05176, EC 5.1.3.20). Catalysed by ADP-L-glycero-D-manno-heptose 6-epimerase: C1N69_00575.

Reaction sequence 3
(1) D-Ribulose 5-phosphate => D-Arabinose 5-phosphate. D-Arabinose 5-phosphate <=> D-Ribulose 5-phosphate (R01530, EC 5.3.1.13). Catalysed by arabinose-5-phosphate isomerase: C1N69_20410.
(2) D-Arabinose 5-phosphate => 3-Deoxy-D-manno-octulosonate 8-phosphate. 3-Deoxy-D-manno-octulosonate 8-phosphate + Orthophosphate <=> Phosphoenolpyruvate + D-Arabinose 5-phosphate + H2O (R03254, EC 2.5.1.55). Catalysed by 2-dehydro-3-deoxyphosphooctonate aldolase (KDO 8-P synthase): C1N69_12855.
(3) 3-Deoxy-D-manno-octulosonate 8-phosphate => 3-Deoxy-D-manno-octulosonate. 3-Deoxy-D-manno-octulosonate 8-phosphate + H2O <=> 3-Deoxy-D-manno-octulosonate + Orthophosphate (R03350, EC 3.1.3.45). Catalysed by 3-deoxy-D-manno-octulosonate 8-phosphate phosphatase (KDO 8-P phosphatase): kdsC (C1N69_20415).
(4) 3-Deoxy-D-manno-octulosonate => CMP-3-deoxy-D-manno-octulosonate. CTP + 3-Deoxy-D-manno-octulosonate <=> Diphosphate + CMP-3-deoxy-D-manno-octulosonate (R03351, EC 2.7.7.38). Catalysed by 3-deoxy-manno-octulosonate cytidylyltransferase (CMP-KDO synthetase): C1N69_07540.

Reaction sequence 4
(1) UDP-glucose => UDP-glucuronate. UDP-glucose + H2O + 2 NAD+ <=> UDP-glucuronate + 2 NADH + 2 H+ (R00286, EC 1.1.1.22). Catalysed by UDPglucose 6-dehydrogenase: C1N69_14880.
(2) UDP-glucuronate => UDP-L-Ara4O. UDP-glucuronate + NAD+ <=> UDP-L-Ara4O + CO2 + NADH + H+ (R07658, EC 1.1.1.305). Catalysed by UDP-4-amino-4-deoxy-L-arabinose formyltransferase / UDP-glucuronic acid dehydrogenase (UDP-4-keto-hexauronic acid decarboxylating): C1N69_21595.
(3) UDP-L-Ara4O => UDP-L-Ara4N. UDP-L-Ara4O + L-Glutamate <=> UDP-L-Ara4N + 2-Oxoglutarate (R07659, EC 2.6.1.87). Catalysed by UDP-4-amino-4-deoxy-L-arabinose-oxoglutarate aminotransferase: C1N69_21605.
(4) UDP-L-Ara4N => UDP-L-Ara4FN. 10-Formyltetrahydrofolate + UDP-L-Ara4N <=> Tetrahydrofolate + UDP-L-Ara4FN (R07660, EC 2.1.2.13). Catalysed by UDP-4-amino-4-deoxy-L-arabinose formyltransferase / UDP-glucuronic acid dehydrogenase (UDP-4-keto-hexauronic acid decarboxylating): C1N69_21595.
(5) UDP-L-Ara4FN => Undecaprenyl phosphate alpha-L-Ara4FN. UDP-L-Ara4FN + di-trans,poly-cis-Undecaprenyl phosphate <=> Undecaprenyl phosphate alpha-L-Ara4FN + UDP (R07661, EC 2.4.2.53). Catalysed by undecaprenyl-phosphate 4-deoxy-4-formamido-L-arabinose transferase: C1N69_21600.
(6) Undecaprenyl phosphate alpha-L-Ara4FN => Undecaprenyl phosphate alpha-L-Ara4N. Undecaprenyl phosphate alpha-L-Ara4FN + H2O <=> Undecaprenyl phosphate alpha-L-Ara4N + Formate (R07662, EC 3.5.1.-). Catalysed by undecaprenyl phosphate-alpha-L-ara4FN deformylase: C1N69_21590.

Reaction sequence 5
(1) D-Glucose 1-phosphate => dTDP-glucose. dTTP + D-Glucose 1-phosphate <=> Diphosphate + dTDP-glucose (R02328, EC 2.7.7.24). Catalysed by glucose-1-phosphate thymidylyltransferase: rfbA (C1N69_14935).
(2) dTDP-glucose => dTDP-4-oxo-6-deoxy-D-glucose. dTDP-glucose <=> dTDP-4-oxo-6-deoxy-D-glucose + H2O (R06513, EC 4.2.1.46). Catalysed by dTDP-glucose 4,6-dehydratase: rfbB (C1N69_14940).
(3) dTDP-4-oxo-6-deoxy-D-glucose => dTDP-4-amino-4,6-dideoxy-D-galactose. dTDP-4-amino-4,6-dideoxy-D-galactose + 2-Oxoglutarate <=> dTDP-4-oxo-6-deoxy-D-glucose + L-Glutamate (R04438, EC 2.6.1.59). Catalysed by dTDP-4-amino-4,6-dideoxygalactose transaminase: C1N69_22210.
(4) dTDP-4-amino-4,6-dideoxy-D-galactose => dTDP-4-acetamido-4,6-dideoxy-alpha-D-galactose. Acetyl-CoA + dTDP-4-amino-4,6-dideoxy-D-galactose <=> CoA + dTDP-4-acetamido-4,6-dideoxy-alpha-D-galactose (R10142, EC 2.3.1.210). Catalysed by dTDP-4-amino-4,6-dideoxy-D-galactose acyltransferase: C1N69_22215.

Reaction sequence 6
(1) D-Glucose 1-phosphate => dTDP-glucose. Reaction R02328 (rfbA), as in step 1 of reaction sequence 5.
(2) dTDP-glucose => dTDP-4-oxo-6-deoxy-D-glucose. Reaction R06513 (rfbB), as in step 2 of reaction sequence 5.
(3) dTDP-4-oxo-6-deoxy-D-glucose => dTDP-4-amino-4,6-dideoxy-D-glucose. dTDP-4-amino-4,6-dideoxy-D-glucose + 2-Oxoglutarate <=> dTDP-4-oxo-6-deoxy-D-glucose + L-Glutamate (R02773, EC 2.6.1.33). Catalysed by dTDP-4-amino-4,6-dideoxy-D-glucose transaminase: C1N69_14925.
(4) dTDP-4-amino-4,6-dideoxy-D-glucose => dTDP-4-acetamido-4,6-dideoxy-D-glucose. Acetyl-CoA + dTDP-4-amino-4,6-dideoxy-D-glucose <=> CoA + dTDP-4-acetamido-4,6-dideoxy-D-glucose (R10174, EC 2.3.1.209). Catalysed by dTDP-4-amino-4,6-dideoxy-D-glucose acyltransferase: C1N69_14920.

Reaction sequence 7
(1) alpha-D-Glucose => alpha-D-Glucose 6-phosphate. ATP + alpha-D-Glucose <=> ADP + alpha-D-Glucose 6-phosphate (R01786, EC 2.7.1.2). Catalysed by glucokinase: C1N69_16190.
(2) alpha-D-Glucose 6-phosphate => D-Glucose 1-phosphate. D-Glucose 1-phosphate <=> alpha-D-Glucose 6-phosphate (R00959, EC 5.4.2.2). Catalysed by phosphoglucomutase: C1N69_06290.
(3) D-Glucose 1-phosphate => UDP-glucose. UTP + D-Glucose 1-phosphate <=> Diphosphate + UDP-glucose (R00289, EC 2.7.7.9). Catalysed by UTP--glucose-1-phosphate uridylyltransferase: C1N69_12705, C1N69_14945.

Reaction sequence 8
(1) D-Fructose 6-phosphate <=> D-Mannose 6-phosphate. D-Mannose 6-phosphate <=> D-Fructose 6-phosphate (R00772, EC 5.3.1.8). Catalysed by mannose-6-phosphate isomerase: C1N69_09965.
(2) D-Mannose 6-phosphate <=> D-Mannose 1-phosphate (R01818, EC 5.4.2.8). Catalysed by phosphomannomutase: C1N69_14975.
(3) D-Mannose 1-phosphate => GDP-mannose. GTP + D-Mannose 1-phosphate <=> Diphosphate + GDP-mannose (R00885, EC 2.7.7.13). Catalysed by mannose-1-phosphate guanylyltransferase: manC (C1N69_14980).

Reaction sequence 9
(1) alpha-D-Galactose => alpha-D-Galactose 1-phosphate. ATP + alpha-D-Galactose <=> ADP + alpha-D-Galactose 1-phosphate (R01092, EC 2.7.1.6). Catalysed by galactokinase: C1N69_06545.
(2) alpha-D-Galactose 1-phosphate => UDP-alpha-D-galactose. UDP-glucose + alpha-D-Galactose 1-phosphate <=> D-Glucose 1-phosphate + UDP-alpha-D-galactose (R00955, EC 2.7.7.12). Catalysed by UDPglucose--hexose-1-phosphate uridylyltransferase: C1N69_06550.

Reaction sequence 10
(1) GDP-mannose => GDP-4-dehydro-6-deoxy-D-mannose. GDP-mannose <=> GDP-4-dehydro-6-deoxy-D-mannose + H2O (R00888, EC 4.2.1.47). Catalysed by GDPmannose 4,6-dehydratase: gmd (C1N69_15000).
(2) GDP-4-dehydro-6-deoxy-D-mannose => GDP-L-fucose. GDP-L-fucose + NADP+ <=> GDP-4-dehydro-6-deoxy-D-mannose + NADPH + H+ (R05692, EC 1.1.1.271). Catalysed by GDP-L-fucose synthase: C1N69_14995.

Reaction sequence 11
(1) UDP-N-acetyl-alpha-D-glucosamine <=> UDP-N-acetyl-D-mannosamine (R00420, EC 5.1.3.14). Catalysed by UDP-N-acetylglucosamine 2-epimerase (non-hydrolysing): C1N69_22225.
(2) UDP-N-acetyl-D-mannosamine => UDP-N-acetyl-D-mannosaminouronate. UDP-N-acetyl-D-mannosamine + 2 NAD+ + H2O <=> UDP-N-acetyl-D-mannosaminouronate + 2 NADH + 2 H+ (R03317, EC 1.1.1.336). Catalysed by UDP-N-acetyl-D-mannosaminuronic acid dehydrogenase: C1N69_22220.

Reaction sequence 12 (genes listed for only part of it)
(1) Sedoheptulose 7-phosphate <=> D-glycero-alpha-D-manno-Heptose 7-phosphate (R09769, EC 5.3.1.28). Catalysed by D-sedoheptulose 7-phosphate isomerase: C1N69_04380.
(2) D-glycero-alpha-D-manno-Heptose 7-phosphate => D-glycero-alpha-D-manno-Heptose 1,7-bisphosphate. Reaction R09770. No gene is listed for this step.
(3) D-glycero-alpha-D-manno-Heptose 1,7-bisphosphate => D-glycero-alpha-D-manno-Heptose 1-phosphate. D-glycero-alpha-D-manno-Heptose 1,7-bisphosphate + H2O <=> D-glycero-alpha-D-manno-Heptose 1-phosphate + Orthophosphate (R09771, EC 3.1.3.83). Catalysed by D-glycero-D-manno-heptose 1,7-bisphosphate phosphatase: C1N69_04095.
(4) D-glycero-alpha-D-manno-Heptose 1-phosphate => GDP-D-glycero-alpha-D-manno-heptose. Reaction R09772. No gene is listed for this step.

Further reactions
1,6-Anhydro-N-acetyl-beta-muramate => N-Acetylmuramic acid 6-phosphate. ATP + 1,6-Anhydro-N-acetyl-beta-muramate + H2O <=> ADP + N-Acetylmuramic acid 6-phosphate (R12755, EC 2.7.1.170). Catalysed by anhydro-N-acetylmuramic acid kinase: C1N69_09845.
N-Acetyl-D-glucosamine => N-Acetyl-D-glucosamine 6-phosphate. ATP + N-Acetyl-D-glucosamine <=> ADP + N-Acetyl-D-glucosamine 6-phosphate (R01201, EC 2.7.1.59). Catalysed by N-acetylglucosamine kinase: C1N69_08840.
UDP-glucuronate <=> UDP-D-galacturonate (R01385, EC 5.1.3.6). Catalysed by UDP-glucuronate 4-epimerase: C1N69_14875.
UDP-glucose <=> UDP-alpha-D-galactose (R00291, EC 5.1.3.2). Catalysed by UDP-glucose 4-epimerase: galE (C1N69_06555), galE (C1N69_14890).
D-Glucose 1-phosphate => ADP-glucose. ATP + D-Glucose 1-phosphate <=> Diphosphate + ADP-glucose (R00948, EC 2.7.7.27). Catalysed by glucose-1-phosphate adenylyltransferase: glgC (C1N69_21515).
alpha-D-Glucose 6-phosphate <=> D-Fructose 6-phosphate (R13199, EC 5.3.1.9). Catalysed by glucose-6-phosphate isomerase: C1N69_01255.
D-Fructose => D-Fructose 6-phosphate. ATP + D-Fructose <=> ADP + D-Fructose 6-phosphate (R00760, EC 2.7.1.4). Catalysed by fructokinase: C1N69_04725, C1N69_11495.

The pathway described above: Biosynthesis of nucleotide sugars - Enterobacter sichuanensis
KEGG pathway esh01250
Class: Pathway map

Modules complete in this genome
CMP-KDO biosynthesis, ribulose-5P => CMP-KDO (M00063)
ADP-LDmanHep biosynthesis, sedoheptulose-7P => ADP-LDmanHep (M00064)
UDP-Glc biosynthesis, Glc => UDP-Glc (M00549)
Und-P-alpha-L-Ara4N biosynthesis, UDP-Glc => UDP-L-Ara4FN => Und-P-alpha-L-Ara4N (M00761)
UDP-Gal biosynthesis, Gal => UDP-Gal (M00554)
UDP-GlcNAc biosynthesis, prokaryotes, Fru-6P => UDP-GlcNAc (M00909)
UDP-MurNAc biosynthesis, Fru-6P => UDP-MurNAc (M00995)
GDP-L-Fuc biosynthesis, GDP-Man => GDP-L-Fuc (M01016)
UDP-GlcA/GalA biosynthesis, UDP-Glc => UDP-GlcA => UDP-GalA (M00999)
UDP-ManNAcA biosynthesis, UDP-GlcNAc => UDP-ManNAcA (M01014)
dTDP-D-Fuc4NAc biosynthesis, Glc-1P => dTDP-D-Fuc4NAc (M01025)
GDP-Man biosynthesis, Fru-6P => GDP-Man (M01000)
dTDP-Qui4NAc biosynthesis, Glc-1P => dTDP-Qui4NAc (M01026)
